Cofactor and Prosthetic Group Biosynthesis in an organism or community that the file does not name
Subsystem of NT5011 (franciscozorrilla/melanie_screen_GEMs), a genome-scale metabolic model of an organism or community that the file does not name. It holds 123 reactions and 82 genes.
The model file names no subsystems; reactions are grouped by the subsystem or pathway that their identifiers have in BiGG, VMH, KEGG or MetaCyc, so a group may be only a fragment of its pathway.

reaction | equation | compartment | EC | gene rule | PMID
4-amino-4-deoxychorismate synthase | Chorismate + L-Glutamine → 4-amino-4-deoxychorismate + L-Glutamate | cytosol | 2.6.1.85 | NZ_LR027880_1_1542 | -
4-aminobenzoate synthase | 4-amino-4-deoxychorismate → 4-Aminobenzoate + H+ + Pyruvate | cytosol | 4.1.3.38 | - | -
Dihydropteroate synthase | 4-Aminobenzoate + 6-hydroxymethyl-dihydropterin pyrophosphate → Dihydropteroate + Diphosphate | cytosol | 2.5.1.15 | - | -
Dihydrofolate synthase | ATP + Dihydropteroate + L-Glutamate → ADP + 7,8-Dihydrofolate + H+ + Phosphate | cytosol | 6.3.2.17 | NZ_LR027880_1_1220 | -
Dihydrofolate reductase | 7,8-Dihydrofolate + H+ + NADPH ⇌ NADP+ + 5,6,7,8-Tetrahydrofolate | cytosol | 1.5.1.3 | NZ_LR027880_1_916 | -
1-deoxy-D-xylulose 5-phosphate synthase | Glyceraldehyde 3-phosphate + H+ + Pyruvate → CO2 + 1-deoxy-D-xylulose 5-phosphate | cytosol | 2.2.1.7 | NZ_LR027880_1_1700 | -
1-deoxy-D-xylulose reductoisomerase | 1-deoxy-D-xylulose 5-phosphate + H+ + NADPH → 2-C-methyl-D-erythritol 4-phosphate + NADP+ | cytosol | 1.1.1.267 | NZ_LR027880_1_2113 | -
2-C-methyl-D-erythritol 4-phosphate cytidylyltransferase | 2-C-methyl-D-erythritol 4-phosphate + CTP + H+ → 4-(cytidine 5'-diphospho)-2-C-methyl-D-erythritol + Diphosphate | cytosol | 2.7.7.60 | NZ_LR027880_1_3254 or NZ_LR027880_1_757 | -
4-(cytidine 5'-diphospho)-2-C-methyl-D-erythritol kinase | 4-(cytidine 5'-diphospho)-2-C-methyl-D-erythritol + ATP → 2-phospho-4-(cytidine 5'-diphospho)-2-C-methyl-D-erythritol + ADP + H+ | cytosol | 2.7.1.148 | NZ_LR027880_1_3169 | -
2-C-methyl-D-erythritol 2,4-cyclodiphosphate synthase | 2-phospho-4-(cytidine 5'-diphospho)-2-C-methyl-D-erythritol → 2-C-methyl-D-erythritol 2,4-cyclodiphosphate + CMP | cytosol | 4.6.1.12 | NZ_LR027880_1_3069 | -
2C-methyl-D-erythritol 2,4 cyclodiphosphate dehydratase | 2-C-methyl-D-erythritol 2,4-cyclodiphosphate + NADH → 1-hydroxy-2-methyl-2-(E)-butenyl 4-diphosphate + H2O + NAD+ | cytosol | - | NZ_LR027880_1_2111 | -
1-hydroxy-2-methyl-2-(E)-butenyl 4-diphosphate reductase (dmpp) | H+ + 1-hydroxy-2-methyl-2-(E)-butenyl 4-diphosphate + NADH → Dimethylallyl diphosphate + H2O + NAD+ | cytosol | 1.17.1.2 | NZ_LR027880_1_2063 or NZ_LR027880_1_2064 | -
Dimethylallyltranstransferase | Dimethylallyl diphosphate + Isopentenyl diphosphate → Geranyl diphosphate + Diphosphate | cytosol | 2.5.1.1 | NZ_LR027880_1_1699 | -
Geranyltranstransferase | Geranyl diphosphate + Isopentenyl diphosphate → Farnesyl diphosphate + Diphosphate | cytosol | 2.5.1.10 | NZ_LR027880_1_1699 | -
Octaprenyl pyrophosphate synthase | Farnesyl diphosphate + 5 Isopentenyl diphosphate → All-trans-Octaprenyl diphosphate + 5 Diphosphate | cytosol | 2.5.1.90 | - | -
1,4-dihydroxy-2-naphthoate octaprenyltransferase | 1,4-Dihydroxy-2-naphthoate + All-trans-Octaprenyl diphosphate → 2-Demethylmenaquinone 8 + CO2 + H+ + Diphosphate | cytosol | - | - | -
S-adenosylmethione:2-demethylmenaquinone methyltransferase | 2-Demethylmenaquinone 8 + S-Adenosyl-L-methionine → S-Adenosyl-L-homocysteine + H+ + Menaquinone 8 | cytosol | - | NZ_LR027880_1_3630 | -
L-aspartate oxidase | L-Aspartate + Menaquinone 8 → H+ + Iminoaspartate + Menaquinol 8 | cytosol | - | - | -
Quinolinate synthase | Dihydroxyacetone phosphate + Iminoaspartate → 2 H2O + Phosphate + Quinolinate | cytosol | 2.5.1.72 | NZ_LR027880_1_1832 | -
Nicotinate-nucleotide diphosphorylase (carboxylating) | 2 H+ + 5-Phospho-alpha-D-ribose 1-diphosphate + Quinolinate → CO2 + Nicotinate D-ribonucleotide + Diphosphate | cytosol | 2.4.2.19 | NZ_LR027880_1_1834 | -
Undecaprenyl diphosphate synthase | Farnesyl diphosphate + 8 Isopentenyl diphosphate → 8 Diphosphate + Undecaprenyl diphosphate | cytosol | 2.5.1, 2.5.1.31, 2.5.1. | NZ_LR027880_1_2115 | -
1-hydroxy-2-methyl-2-(E)-butenyl 4-diphosphate reductase (ipdp) | H+ + 1-hydroxy-2-methyl-2-(E)-butenyl 4-diphosphate + NADH → H2O + Isopentenyl diphosphate + NAD+ | cytosol | 1.17.1.2 | NZ_LR027880_1_2063 or NZ_LR027880_1_2064 | -
Thiazole phosphate synthesis | ATP + L-Cysteine + 1-deoxy-D-xylulose 5-phosphate + L-Tyrosine → 4-Methyl-5-(2-phosphoethyl)-thiazole + L-Alanine + AMP + CO2 + H+ + H2O + Diphosphate + 4-Hydroxy-benzyl alcohol | cytosol | - | NZ_LR027880_1_1718 or NZ_LR027880_1_1719 or NZ_LR027880_1_2625 or (NZ_LR027880_1_3007 and NZ_LR027880_1_3702) or (NZ_LR027880_1_1719 and NZ_LR027880_1_1720 and NZ_LR027880_1_3008) or (NZ_LR027880_1_1719 and NZ_LR027880_1_1720 and NZ_LR027880_1_3215) or (NZ_LR027880_1_1719 and NZ_LR027880_1_1720 and NZ_LR027880_1_3008 and NZ_LR027880_1_3702) | -
Thiamine-phosphate diphosphorylase | 2-Methyl-4-amino-5-hydroxymethylpyrimidine diphosphate + 4-Methyl-5-(2-phosphoethyl)-thiazole + H+ → Diphosphate + Thiamin monophosphate | cytosol | 2.5.1.3 | NZ_LR027880_1_1721 or NZ_LR027880_1_3553 | -
Thiamine-phosphate kinase | ATP + Thiamin monophosphate → ADP + Thiamine diphosphate | cytosol | 2.7.4.16 | NZ_LR027880_1_3349 | -
Acidphosphatase | 2 H2O + Thiamine diphosphate → H+ + 2 Phosphate + Thiamin | cytosol | 3.1.3.2 | - | -
Alanine transaminase | L-Alanine + Pyridoxal 5'-phosphate → Pyridoxamine 5'-phosphate + Pyruvate | cytosol | - | NZ_LR027880_1_886 | -
Pyridoxamine 5'-phosphate oxidase | H2O + O2 + Pyridoxamine 5'-phosphate → Hydrogen peroxide + Ammonium + Pyridoxal 5'-phosphate | cytosol | 1.4.3.5 | NZ_LR027880_1_1946 | -
D-alanine transaminase | D-Alanine + Pyridoxal 5'-phosphate → Pyridoxamine 5'-phosphate + Pyruvate | cytosol | - | NZ_LR027880_1_886 | -
Pyridoxal 5-phosphate phosphatase | H2O + Pyridoxal 5'-phosphate → Phosphate + Pyridoxal | cytosol | 3.1.3.74 | NZ_LR027880_1_2104 | -
Pyridoxal kinase | ATP + Pyridoxal → ADP + H+ + Pyridoxal 5'-phosphate | cytosol | 2.7.1.35 | - | -
Thiazole phosphate synthesis | ATP + Dehydroglycine + 1-deoxy-D-xylulose 5-phosphate + H+ + IscS with bound sulfur + NADPH → 4-Methyl-5-(2-phosphoethyl)-thiazole + AMP + CO2 + 2 H2O + IscS sulfur acceptor protein + NADP+ + Diphosphate | cytosol | - | NZ_LR027880_1_2660 or NZ_LR027880_1_357 or (NZ_LR027880_1_1720 and NZ_LR027880_1_3008) or (NZ_LR027880_1_2660 and NZ_LR027880_1_303) or (NZ_LR027880_1_2660 and NZ_LR027880_1_304) or (NZ_LR027880_1_303 and NZ_LR027880_1_357) or (NZ_LR027880_1_304 and NZ_LR027880_1_357) or (NZ_LR027880_1_1720 and NZ_LR027880_1_3008 and NZ_LR027880_1_3702) or (NZ_LR027880_1_2660 and NZ_LR027880_1_303 and NZ_LR027880_1_304) or (NZ_LR027880_1_303 and NZ_LR027880_1_304 and NZ_LR027880_1_357) | -
ISC Cysteine desulfuration | L-Cysteine + IscS sulfur acceptor protein → L-Alanine + IscS with bound sulfur | cytosol | - | NZ_LR027880_1_2660 or NZ_LR027880_1_3008 or NZ_LR027880_1_357 | -
ISC [2Fe-2S] regeneration | [2Fe-1S] desulfurated iron-sulfur cluster + IscS with bound sulfur + IscU scaffold protein → 4 H+ + IscS sulfur acceptor protein + IscU with bound [2Fe-2S] cluster | cytosol | - | NZ_LR027880_1_2660 or NZ_LR027880_1_357 or (NZ_LR027880_1_3008 and NZ_LR027880_1_358) | -
ISC [2Fe-2S] Synthesis II | FADH2 + 2 Fe2+ + 2 IscS with bound sulfur + IscU with bound [2Fe-2S] cluster → FAD + 6 H+ + 2 IscS sulfur acceptor protein + IscU with two bound [2Fe-2S] clusters | cytosol | - | NZ_LR027880_1_2660 or NZ_LR027880_1_357 or (NZ_LR027880_1_3008 and NZ_LR027880_1_358) | -
ISC [4Fe-4S] Reduction | FADH2 + 2 H+ + IscU with two bound [2Fe-2S] clusters → FAD + IscU with bound [4Fe-4S] cluster | cytosol | - | NZ_LR027880_1_2660 or NZ_LR027880_1_357 or NZ_LR027880_1_358 | -
ISC [4Fe-4S] Transfer | 4 H+ + IscU with bound [4Fe-4S] cluster → [4Fe-4S] iron-sulfur cluster + IscU scaffold protein | cytosol | - | NZ_LR027880_1_2660 or NZ_LR027880_1_357 or NZ_LR027880_1_358 | -
Lipoate synthase | [4Fe-4S] iron-sulfur cluster + 2 S-Adenosyl-L-methionine + H+ + NAD+ + Octanoate (protein bound) → [2Fe-2S] iron-sulfur cluster + 2 5'-Deoxyadenosine + 2 Fe2+ + Lipoate (protein bound) + 2 L-Methionine + NADH | cytosol | - | - | -
Biotin synthase | [2Fe-2S] iron-sulfur cluster + S-Adenosyl-L-methionine + Dethiobiotin → [2Fe-1S] desulfurated iron-sulfur cluster + Biotin + 5'-Deoxyadenosine + H+ + L-Methionine | cytosol | - | NZ_LR027880_1_51 | -
SUF [2Fe-2S] regeneration | [2Fe-1S] desulfurated iron-sulfur cluster + ATP + H2O + SufBCD scaffold complex + SufSE with bound sulfur → ADP + 5 H+ + Phosphate + SufBCD with bound [2Fe-2S] cluster + SufSE sulfur acceptor complex | cytosol | - | NZ_LR027880_1_550 | -
SUF [2Fe-2S] Synthesis II | ATP + FADH2 + 2 Fe2+ + H2O + SufBCD with bound [2Fe-2S] cluster + 2 SufSE with bound sulfur → ADP + FAD + 7 H+ + Phosphate + SufBCD with two bound [2Fe-2S] clusters + 2 SufSE sulfur acceptor complex | cytosol | - | NZ_LR027880_1_550 | -
SUF [4Fe-4S] Reduction | FADH2 + 2 H+ + SufBCD with two bound [2Fe-2S] clusters → FAD + SufBCD with bound [4Fe-4S] cluster | cytosol | - | NZ_LR027880_1_550 | -
SUF [4Fe-4S] Transfer | 4 H+ + SufBCD with bound [4Fe-4S] cluster → [4Fe-4S] iron-sulfur cluster + SufBCD scaffold complex | cytosol | - | NZ_LR027880_1_550 | -
SUF Cysteine desulfuration | L-Cysteine + SufSE sulfur acceptor complex → L-Alanine + SufSE with bound sulfur | cytosol | - | - | -
SUF [2Fe-2S] Transfer | 4 H+ + SufBCD with bound [2Fe-2S] cluster → [2Fe-2S] iron-sulfur cluster + SufBCD scaffold complex | cytosol | - | NZ_LR027880_1_550 | -
Biotin synthase | Dethiobiotin + 2 Sulfur ⇌ Biotin + Hydrogen sulfide | cytosol | 2.8.1.6 | NZ_LR027880_1_2626 | -
5'-deoxyadenosine nuclosidase | 5'-Deoxyadenosine + H2O → 5'-deoxyribose + Adenine | cytosol | - | - | -
Ferrochelatase | Fe2+ + Protoporphyrin → 2 H+ + Protoheme | cytosol | 4.99.1.1 | - | -
Sirohydrochlorin ferrochelatase | Fe2+ + Sirohydrochlorin → 3 H+ + Siroheme | cytosol | 4.99.1.4 | NZ_LR027880_1_240 | -
ISC [2Fe-2S] Transfer | 4 H+ + IscU with bound [2Fe-2S] cluster → [2Fe-2S] iron-sulfur cluster + IscU scaffold protein | cytosol | - | NZ_LR027880_1_2660 or NZ_LR027880_1_357 or NZ_LR027880_1_358 | -
MoaD sulfuration (nadh, assumed) | IscS with bound sulfur + MoaD Protein with bound AMP + NADH → AMP + IscS sulfur acceptor protein + MoaD Protein with thiocarboxylate + NAD+ | cytosol | - | NZ_LR027880_1_2660 or NZ_LR027880_1_3008 or NZ_LR027880_1_357 | -
Molybdopterin synthase | Cyclic pyranopterin monophosphate + Cu2+ + 2 MoaD Protein with thiocarboxylate → 5 H+ + 2 MoaD Protein with carboxylate + Molybdopterin | cytosol | - | NZ_LR027880_1_384 | -
Molybdopterin synthase sulfurylase | ATP + H+ + MoaD Protein with carboxylate → MoaD Protein with bound AMP + Diphosphate | cytosol | - | NZ_LR027880_1_3702 | -
Molybdopterin adenylyltransferase | ATP + H+ + Molybdopterin → Adenylated molybdopterin + Diphosphate | cytosol | 2.7.7.75 | NZ_LR027880_1_376 | -
Bis-molybdenum cofactor synthase | Molybdenum cofactor + Adenylated molybdopterin → AMP + Bis-molybdenum cofactor + Cu2+ | cytosol | - | NZ_LR027880_1_382 | -
Bis-molybdopterin guanine dinucleotide synthase (single GDP) | Bis-molybdenum cofactor + GTP + H+ → Bis-molybdopterin mono-guanine dinucleotide + Diphosphate | cytosol | - | NZ_LR027880_1_3973 | -
Bis-molybdopterin guanine dinucleotide synthase | Bis-molybdopterin mono-guanine dinucleotide + GTP + H+ → Bis-molybdopterin guanine dinucleotide + Diphosphate | cytosol | - | NZ_LR027880_1_3973 | -
Molybdenum cofactor synthase | 2 H+ + Molybdate + Adenylated molybdopterin → AMP + Cu2+ + H2O + Molybdenum cofactor | cytosol | - | NZ_LR027880_1_382 | -
Molybdopterin guanine dinucleotide synthase | GTP + H+ + Molybdenum cofactor → Molybdopterin guanine dinucleotide + Diphosphate | cytosol | - | NZ_LR027880_1_3973 | -
Glutamyl-tRNA synthetase | ATP + L-Glutamate + TRNA (Glu) → AMP + L-Glutamyl-tRNA(Glu) + Diphosphate | cytosol | 6.1.1.24 | NZ_LR027880_1_2183 | -
Glutamyl-tRNA reductase | L-Glutamyl-tRNA(Glu) + H+ + NADPH → L-Glutamate 1-semialdehyde + NADP+ + TRNA (Glu) | cytosol | 1.2.1.70 | - | -
Glutamate-1-semialdehyde aminotransferase | L-Glutamate 1-semialdehyde ⇌ 5-Amino-4-oxopentanoate | cytosol | 5.4.3.8 | - | -
Porphobilinogen synthase | 2 5-Amino-4-oxopentanoate → H+ + 2 H2O + Porphobilinogen | cytosol | 4.2.1.24 | - | -
Hydroxymethylbilane synthase | H2O + 4 Porphobilinogen → Hydroxymethylbilane + 4 Ammonium | cytosol | 4.3.1.8 | - | -
Uroporphyrinogen-III synthase | Hydroxymethylbilane → H2O + Uroporphyrinogen III | cytosol | 4.2.1.75 | - | -
Uroporphyrinogen methyltransferase | 2 S-Adenosyl-L-methionine + Uroporphyrinogen III → 2 S-Adenosyl-L-homocysteine + Dihydrosirohydrochlorin + H+ | cytosol | 2.1.1.107 | NZ_LR027880_1_240 | -
Sirohydrochlorin dehydrogenase (NAD) | Dihydrosirohydrochlorin + NAD+ → H+ + NADH + Sirohydrochlorin | cytosol | 1.3.1.76 | NZ_LR027880_1_240 | -
Uroporphyrinogen decarboxylase (uroporphyrinogen III) | 4 H+ + Uroporphyrinogen III → 4 CO2 + Coproporphyrinogen III | cytosol | 4.1.1.37 | - | -
Coproporphyrinogen oxidase (O2 required) | Coproporphyrinogen III + 2 H+ + O2 → 2 CO2 + 2 H2O + Protoporphyrinogen IX | cytosol | 1.3.3.3 | NZ_LR027880_1_3112 | -
Protoporphyrinogen oxidase (aerobic) | 1.5 O2 + Protoporphyrinogen IX → 3 H2O + Protoporphyrin | cytosol | 1.3.3.4 | NZ_LR027880_1_2792 | -
S-adenosylmethione:2-demthylmenaquinole methyltransferase (menaquinone 8) | 2-Demethylmenaquinol 8 + S-Adenosyl-L-methionine → S-Adenosyl-L-homocysteine + H+ + Menaquinol 8 | cytosol | 2.1.1.163 | NZ_LR027880_1_3630 | -
4-amino-2-methyl-5-phosphomethylpyrimidine synthetase | 5-amino-1-(5-phospho-D-ribosyl)imidazole + H2O + NAD+ → 4-Amino-2-methyl-5-phosphomethylpyrimidine + 2 Formate + 3 H+ + NADH | cytosol | - | NZ_LR027880_1_3059 | -
Phosphomethylpyrimidine kinase | 4-Amino-2-methyl-5-phosphomethylpyrimidine + ATP → 2-Methyl-4-amino-5-hydroxymethylpyrimidine diphosphate + ADP | cytosol | 2.7.4.7 | NZ_LR027880_1_1524 | -
Aspartate 1-decarboxylase | L-Aspartate + H+ → Beta-Alanine + CO2 | cytosol | 4.1.1.15 | NZ_LR027880_1_16 | -
Pantothenate synthase | Beta-Alanine + ATP + (R)-Pantoate → AMP + H+ + (R)-Pantothenate + Diphosphate | cytosol | 6.3.2.1 | NZ_LR027880_1_15 | -
Pantothenate kinase | ATP + (R)-Pantothenate → D-4'-Phosphopantothenate + ADP + H+ | cytosol | 2.7.1.33 | NZ_LR027880_1_1715 or NZ_LR027880_1_3779 | -
Phosphopantothenate-cysteine ligase | D-4'-Phosphopantothenate + CTP + L-Cysteine → N-((R)-4-Phosphopantothenoyl)-L-cysteine + CMP + H+ + Diphosphate | cytosol | 6.3.2.5 | NZ_LR027880_1_3251 | -
Phosphopantothenoylcysteine decarboxylase | N-((R)-4-Phosphopantothenoyl)-L-cysteine + H+ → CO2 + Pantetheine 4'-phosphate | cytosol | 4.1.1.36 | NZ_LR027880_1_3251 | -
Pantetheine-phosphate adenylyltransferase | ATP + H+ + Pantetheine 4'-phosphate → Dephospho-CoA + Diphosphate | cytosol | 2.7.7.3 | NZ_LR027880_1_1844 | -
Dephospho-CoA kinase | ATP + Dephospho-CoA → ADP + CoA + H+ | cytosol | 2.7.1.24 | NZ_LR027880_1_3051 | -
L-aspartate oxidase | L-Aspartate + O2 → H+ + Hydrogen peroxide + Iminoaspartate | cytosol | 1.4.3.16 | - | -
Biotin synthase | S-Adenosyl-L-methionine + Dethiobiotin + Sulfur → Biotin + 5'-Deoxyadenosine + H+ + L-Methionine | cytosol | 2.8.1.6 | NZ_LR027880_1_51 | -
Cyclic pyranopterin monophosphate synthase | GTP + H2O → Cyclic pyranopterin monophosphate + Diphosphate | cytosol | 4.1.99.18 | NZ_LR027880_1_375 and NZ_LR027880_1_383 | -
3,4-Dihydroxy-2-butanone-4-phosphate synthase | D-Ribulose 5-phosphate → 3,4-dihydroxy-2-butanone 4-phosphate + Formate + H+ | cytosol | 4.1.99.12 | NZ_LR027880_1_368 | -
Riboflavin synthase | 4-(1-D-Ribitylamino)-5-aminouracil + 3,4-dihydroxy-2-butanone 4-phosphate → 6,7-Dimethyl-8-(1-D-ribityl)lumazine + 2 H2O + Phosphate | cytosol | 2.5.1.78 | NZ_LR027880_1_369 or (NZ_LR027880_1_367 and NZ_LR027880_1_369) | -
Riboflavin synthase | 2 6,7-Dimethyl-8-(1-D-ribityl)lumazine → 4-(1-D-Ribitylamino)-5-aminouracil + Riboflavin | cytosol | 2.5.1.9 | NZ_LR027880_1_369 or (NZ_LR027880_1_367 and NZ_LR027880_1_369) | -
Riboflavin kinase | ATP + Riboflavin → ADP + FMN + H+ | cytosol | 2.7.1.26 | NZ_LR027880_1_2085 | -
FMN adenylyltransferase | ATP + FMN + H+ → FAD + Diphosphate | cytosol | 2.7.7.2 | NZ_LR027880_1_2085 | -
FMN reductase | FMN + H+ + NADH → Reduced FMN + NAD+ | cytosol | 1.5.1.42 | NZ_LR027880_1_3286 | -
GDP diphosphokinase | ATP + GDP → AMP + H+ + Guanosine 3',5'-bis(diphosphate) | cytosol | 2.7.6.5 | NZ_LR027880_1_1360 | -
Guanosine-3',5'-bis(diphosphate) 3'-diphosphatase | H2O + Guanosine 3',5'-bis(diphosphate) → GDP + Diphosphate | cytosol | 3.1.7.2 | NZ_LR027880_1_1360 | -
Glutathione oxidoreductase | Oxidized glutathione + H+ + NADPH ⇌ 2 Reduced glutathione + NADP+ | cytosol | 1.8.1.7 | - | -
Glutathione hydralase (periplasmic) | Reduced glutathione + H2O → Cys-Gly + L-Glutamate | periplasm | 3.4.19, 3.4.19.13 | - | -
GTP cyclohydrolase I | GTP + H2O → 2-Amino-4-hydroxy-6-(erythro-1,2,3-trihydroxypropyl)dihydropteridine triphosphate + Formate + H+ | cytosol | 3.5.4.16 | - | -
Dihydroneopterin triphosphate pyrophosphatase | 2-Amino-4-hydroxy-6-(erythro-1,2,3-trihydroxypropyl)dihydropteridine triphosphate + H2O → Dihydroneopterin monophosphate + H+ + Diphosphate | cytosol | 3.6.1.67 | NZ_LR027880_1_2813 or NZ_LR027880_1_2938 or NZ_LR027880_1_804 | -
Dihydroneopterin monophosphate dephosphorylase | Dihydroneopterin monophosphate + H2O → Dihydroneopterin + Phosphate | cytosol | 3.6.1.- | NZ_LR027880_1_2813 | -
Dihydroneopterin aldolase reversible | Dihydroneopterin ⇌ 6-hydroxymethyl dihydropterin + Glycolaldehyde | cytosol | 4.1.2.25 | NZ_LR027880_1_1266 | -
6-hydroxymethyl-dihydropterin pyrophosphokinase | 6-hydroxymethyl dihydropterin + ATP → 6-hydroxymethyl-dihydropterin pyrophosphate + AMP + H+ | cytosol | 2.7.6.3 | - | -
GTP cyclohydrolase II (25drapp) | GTP + 3 H2O → 2,5-Diamino-6-(ribosylamino)-4-(3H)-pyrimidinone 5'-phosphate + Formate + 2 H+ + Diphosphate | cytosol | 3.5.4.25 | NZ_LR027880_1_368 | -
Diaminohydroxyphosphoribosylaminopryrimidine deaminase (25drapp) | 2,5-Diamino-6-(ribosylamino)-4-(3H)-pyrimidinone 5'-phosphate + H+ + H2O → 5-Amino-6-(5'-phosphoribosylamino)uracil + Ammonium | cytosol | 3.5.4.26 | NZ_LR027880_1_366 | -
5-amino-6-(5-phosphoribosylamino)uracil reductase | 5-Amino-6-(5'-phosphoribosylamino)uracil + H+ + NADPH → 5-Amino-6-(5'-phosphoribitylamino)uracil + NADP+ | cytosol | 1.1.1.193 | NZ_LR027880_1_366 or NZ_LR027880_1_369 | -
Pyrimidine phosphatase | 5-Amino-6-(5'-phosphoribitylamino)uracil + H2O → 4-(1-D-Ribitylamino)-5-aminouracil + Phosphate | cytosol | 3.1.3.- | NZ_LR027880_1_369 | -
GTP diphosphokinase | ATP + GTP → AMP + Guanosine 3'-diphosphate 5'-triphosphate + H+ | cytosol | 2.7.6.5 | NZ_LR027880_1_1110 or NZ_LR027880_1_1360 or NZ_LR027880_1_3114 | -
Guanosine 3'-diphosphate 5'-triphosphate 3'-diphosphatase | Guanosine 3'-diphosphate 5'-triphosphate + H2O → GTP + Diphosphate | cytosol | 3.1.7.2 | NZ_LR027880_1_1360 | -
Hydroxyethylthiazole kinase | 4-Methyl-5-(2-hydroxyethyl)-thiazole + ATP → 4-Methyl-5-(2-phosphoethyl)-thiazole + ADP + H+ | cytosol | 2.7.1.50 | NZ_LR027880_1_3554 | -
Hydroxymethylpyrimidine kinase (ATP) | 4-Amino-5-hydroxymethyl-2-methylpyrimidine + ATP → 4-Amino-2-methyl-5-phosphomethylpyrimidine + ADP + H+ | cytosol | 2.7.1.49 | NZ_LR027880_1_1524 | -
Lipoyl(octanoyl) transferase | H+ + Octanoyl-ACP (n-C8:0ACP) → Acyl carrier protein + Octanoate (protein bound) | cytosol | - | - | -
3-methyl-2-oxobutanoate hydroxymethyltransferase | 3-Methyl-2-oxobutanoate + H2O + 5,10-Methylenetetrahydrofolate → 2-Dehydropantoate + 5,6,7,8-Tetrahydrofolate | cytosol | 2.1.2.11 | NZ_LR027880_1_14 | -
2-dehydropantoate 2-reductase | 2-Dehydropantoate + H+ + NADPH → NADP+ + (R)-Pantoate | cytosol | 1.1.1.169 | NZ_LR027880_1_1765 | -
NAD diphosphatase | H2O + NAD+ → AMP + 2 H+ + NMN | cytosol | 3.6.1.9 | NZ_LR027880_1_1690 or NZ_LR027880_1_2896 | -
Nicotinamide-nucleotide adenylyltransferase | ATP + H+ + NMN → NAD+ + Diphosphate | cytosol | 2.7.7.18 | NZ_LR027880_1_1871 | -
NAD kinase | ATP + NAD+ → ADP + H+ + NADP+ | cytosol | 2.7.1.23 | NZ_LR027880_1_1702 | -
NAD nucleosidase | H2O + NAD+ → ADPribose + H+ + Nicotinamide | cytosol | 3.5.1.- | - | -
Nicotinamidase | H2O + Nicotinamide → Nicotinate + Ammonium | cytosol | 3.5.1.19 | NZ_LR027880_1_3957 | -
NAD synthase (nh3) | ATP + Deamino-NAD+ + Ammonium → AMP + H+ + NAD+ + Diphosphate | cytosol | 6.3.1.5 | NZ_LR027880_1_923 | -
Naphthoate synthase | O-Succinylbenzoyl-CoA → CoA + 1,4-Dihydroxy-2-naphthoate | cytosol | 4.1.3.36 | - | -
Ribosylnicotinamide kinase | ATP + N Ribosylnicotinamide C11H15N2O5 → ADP + H+ + NMN | cytosol | 2.7.1.22 | NZ_LR027880_1_891 | -
Tyrosine lyase | S-Adenosyl-L-methionine + NADPH + L-Tyrosine → P-Cresol + 5'-Deoxyadenosine + Dehydroglycine + H+ + L-Methionine + NADP+ | cytosol | 4.1.99.19 | NZ_LR027880_1_1719 | -
4-Hydroxy-L-threonine kinase | 4-Hydroxy-L-threonine + ATP → ADP + H+ + O-Phospho-4-hydroxy-L-threonine | cytosol | 2.7.1 | - | -
4-Hydroxy-L-threonine synthase | H2O + O-Phospho-4-hydroxy-L-threonine → 4-Hydroxy-L-threonine + Phosphate | cytosol | 4.2.3.1 | NZ_LR027880_1_2050 | -
Pyridoxine 5'-phosphate oxidase | O2 + Pyridoxine 5'-phosphate → Hydrogen peroxide + Pyridoxal 5'-phosphate | cytosol | 1.4.3.5 | NZ_LR027880_1_1946 | -
Pyridoxine 5-phosphate phosphatase | H2O + Pyridoxine 5'-phosphate → Phosphate + Pyridoxine | cytosol | 3.1.3.74 | NZ_LR027880_1_2104 | -
Pyridoxine kinase | ATP + Pyridoxine → ADP + H+ + Pyridoxine 5'-phosphate | cytosol | 2.7.1.35 | - | -